A KEGG organism pathway
Organism: Athalassotoga saccharophila (Prokaryotes > Bacteria > Thermotogota > Athalassotoga)
The steps and any description are KEGG's general ones. This genome's genes are matched to them by orthology.

Reaction sequence 1
(1) Chorismate => Anthranilate. Chorismate + Ammonia <=> Anthranilate + Pyruvate + H2O (R00985, EC 4.1.3.27). Catalysed by anthranilate synthase component I: ATHSA_0983; anthranilate synthase component II: ATHSA_0982. Alternatively: Chorismate + L-Glutamine <=> Anthranilate + Pyruvate + L-Glutamate (R00986, EC 4.1.3.27). Catalysed by anthranilate synthase component I: ATHSA_0983; anthranilate synthase component II: ATHSA_0982.
(2) Anthranilate => N-(5-Phospho-D-ribosyl)anthranilate. N-(5-Phospho-D-ribosyl)anthranilate + Diphosphate <=> Anthranilate + 5-Phospho-alpha-D-ribose 1-diphosphate (R01073, EC 2.4.2.18). Catalysed by anthranilate phosphoribosyltransferase: ATHSA_0988.
(3) N-(5-Phospho-D-ribosyl)anthranilate <=> 1-(2-Carboxyphenylamino)-1-deoxy-D-ribulose 5-phosphate (R03509, EC 5.3.1.24). Catalysed by phosphoribosylanthranilate isomerase: ATHSA_0986.
(4) 1-(2-Carboxyphenylamino)-1-deoxy-D-ribulose 5-phosphate => Indoleglycerol phosphate. 1-(2-Carboxyphenylamino)-1-deoxy-D-ribulose 5-phosphate <=> Indoleglycerol phosphate + CO2 + H2O (R03508, EC 4.1.1.48). Catalysed by indole-3-glycerol phosphate synthase: ATHSA_0987.
(5) Indoleglycerol phosphate => L-Tryptophan. L-Serine + Indoleglycerol phosphate <=> L-Tryptophan + D-Glyceraldehyde 3-phosphate + H2O (R02722, EC 4.2.1.20). Catalysed by tryptophan synthase alpha chain: ATHSA_0984; tryptophan synthase beta chain: ATHSA_0985; tryptophan synthase beta chain: ATHSA_0925.

Reaction sequence 2
(1) Glycerone phosphate <=> D-Glyceraldehyde 3-phosphate. D-Glyceraldehyde 3-phosphate <=> Glycerone phosphate (R01015, EC 5.3.1.1). Catalysed by triosephosphate isomerase (TIM): ATHSA_0801.
(2) D-Glyceraldehyde 3-phosphate <=> 3-Phospho-D-glyceroyl phosphate. D-Glyceraldehyde 3-phosphate + Orthophosphate + NAD+ <=> 3-Phospho-D-glyceroyl phosphate + NADH + H+ (R01061, EC 1.2.1.12). Catalysed by glyceraldehyde 3-phosphate dehydrogenase (phosphorylating): ATHSA_0803.
(3) 3-Phospho-D-glyceroyl phosphate <=> 3-Phospho-D-glycerate. ATP + 3-Phospho-D-glycerate <=> ADP + 3-Phospho-D-glyceroyl phosphate (R01512, EC 2.7.2.3). Catalysed by phosphoglycerate kinase: ATHSA_0802.
(4) 3-Phospho-D-glycerate <=> 2-Phospho-D-glycerate. 2-Phospho-D-glycerate <=> 3-Phospho-D-glycerate (R01518, EC 5.4.2.11, 5.4.2.12). Catalysed by 2,3-bisphosphoglycerate-dependent phosphoglycerate mutase: ATHSA_0310; 2,3-bisphosphoglycerate-independent phosphoglycerate mutase: ATHSA_1733.
(5) 2-Phospho-D-glycerate <=> Phosphoenolpyruvate. 2-Phospho-D-glycerate <=> Phosphoenolpyruvate + H2O (R00658, EC 4.2.1.11). Catalysed by enolase 1/2/3: ATHSA_0414.
(6) Phosphoenolpyruvate => Pyruvate. ATP + Pyruvate <=> ADP + Phosphoenolpyruvate (R00200, EC 2.7.1.40). Catalysed by pyruvate kinase: ATHSA_1851.

Reaction sequence 3
(1) D-Fructose 6-phosphate + D-Glyceraldehyde 3-phosphate <=> D-Erythrose 4-phosphate + D-Xylulose 5-phosphate (R01067, EC 2.2.1.1). Catalysed by transketolase: ATHSA_0707, ATHSA_0915.
(2) D-Erythrose 4-phosphate + D-Fructose 6-phosphate <=> Sedoheptulose 7-phosphate + D-Glyceraldehyde 3-phosphate. Sedoheptulose 7-phosphate + D-Glyceraldehyde 3-phosphate <=> D-Erythrose 4-phosphate + D-Fructose 6-phosphate (R08575, EC 2.2.1.2). Catalysed by transaldolase: ATHSA_0069.
(3) Sedoheptulose 7-phosphate + D-Glyceraldehyde 3-phosphate <=> D-Ribose 5-phosphate + D-Xylulose 5-phosphate (R01641, EC 2.2.1.1). Catalysed by transketolase: ATHSA_0707, ATHSA_0915.
(4) D-Xylulose 5-phosphate <=> D-Ribulose 5-phosphate. D-Ribulose 5-phosphate <=> D-Xylulose 5-phosphate (R01529, EC 5.1.3.1). Catalysed by ribulose-phosphate 3-epimerase: ATHSA_1790.
(5) D-Ribulose 5-phosphate <=> D-Ribose 5-phosphate. D-Ribose 5-phosphate <=> D-Ribulose 5-phosphate (R01056, EC 5.3.1.6). Catalysed by ribose 5-phosphate isomerase B: ATHSA_1130.

Reaction sequence 4
(1) L-Glutamate => L-Glutamyl 5-phosphate. ATP + L-Glutamate <=> ADP + L-Glutamyl 5-phosphate (R00239, EC 2.7.2.11). Catalysed by glutamate 5-kinase: ATHSA_0322.
(2) L-Glutamyl 5-phosphate => L-Glutamate 5-semialdehyde. L-Glutamate 5-semialdehyde + Orthophosphate + NADP+ <=> L-Glutamyl 5-phosphate + NADPH + H+ (R03313, EC 1.2.1.41). Catalysed by glutamate-5-semialdehyde dehydrogenase: ATHSA_0321.
(3) L-Glutamate 5-semialdehyde => (S)-1-Pyrroline-5-carboxylate. L-Glutamate 5-semialdehyde <=> (S)-1-Pyrroline-5-carboxylate + H2O (R03314). Non-enzymatic.
(4) (S)-1-Pyrroline-5-carboxylate => L-Proline. L-Proline + NADP+ <=> (S)-1-Pyrroline-5-carboxylate + NADPH + H+ (R01251, EC 1.5.1.2). Catalysed by pyrroline-5-carboxylate reductase: ATHSA_0320.

Reaction sequence 5
(1) L-Serine => O-Acetyl-L-serine. L-Serine + Acetyl-CoA <=> O-Acetyl-L-serine + CoA (R00586, EC 2.3.1.30). Catalysed by serine O-acetyltransferase: ATHSA_0509.
(2) O-Acetyl-L-serine + Hydrogen sulfide => L-Cysteine. O-Acetyl-L-serine + Hydrogen sulfide <=> L-Cysteine + Acetate (R00897, EC 2.5.1.47). Catalysed by cysteine synthase: ATHSA_0510, ATHSA_0582.

Reaction sequence 6 (genes listed for only part of it)
(1) L-Aspartate => 4-Phospho-L-aspartate. ATP + L-Aspartate <=> ADP + 4-Phospho-L-aspartate (R00480, EC 2.7.2.4). Catalysed by aspartate kinase: ATHSA_1062, ATHSA_1537.
(2) 4-Phospho-L-aspartate => L-Aspartate 4-semialdehyde. L-Aspartate 4-semialdehyde + Orthophosphate + NADP+ <=> 4-Phospho-L-aspartate + NADPH + H+ (R02291, EC 1.2.1.11). Catalysed by aspartate-semialdehyde dehydrogenase: ATHSA_1063.
(3) L-Aspartate 4-semialdehyde => (2S,4S)-4-Hydroxy-2,3,4,5-tetrahydrodipicolinate. L-Aspartate 4-semialdehyde + Pyruvate <=> (2S,4S)-4-Hydroxy-2,3,4,5-tetrahydrodipicolinate + H2O (R10147, EC 4.3.3.7). Catalysed by 4-hydroxy-tetrahydrodipicolinate synthase: ATHSA_1534.
(4) (2S,4S)-4-Hydroxy-2,3,4,5-tetrahydrodipicolinate => 2,3,4,5-Tetrahydrodipicolinate. 2,3,4,5-Tetrahydrodipicolinate + NAD+ + H2O <=> (2S,4S)-4-Hydroxy-2,3,4,5-tetrahydrodipicolinate + NADH + H+ (R04198, EC 1.17.1.8). Catalysed by 4-hydroxy-tetrahydrodipicolinate reductase: ATHSA_1535. Alternatively: 2,3,4,5-Tetrahydrodipicolinate + NADP+ + H2O <=> (2S,4S)-4-Hydroxy-2,3,4,5-tetrahydrodipicolinate + NADPH + H+ (R04199, EC 1.17.1.8). Catalysed by 4-hydroxy-tetrahydrodipicolinate reductase: ATHSA_1535.
(5) 2,3,4,5-Tetrahydrodipicolinate => N-Acetyl-L-2-amino-6-oxopimelate. 2,3,4,5-Tetrahydrodipicolinate + Acetyl-CoA + H2O <=> N-Acetyl-L-2-amino-6-oxopimelate + CoA (R04364, EC 2.3.1.89). Catalysed by tetrahydrodipicolinate N-acetyltransferase: ATHSA_1536.
(6) N-Acetyl-L-2-amino-6-oxopimelate => N6-Acetyl-LL-2,6-diaminoheptanedioate. Reaction R04467. No gene is listed for this step.
(7) N6-Acetyl-LL-2,6-diaminoheptanedioate => LL-2,6-Diaminoheptanedioate. N6-Acetyl-LL-2,6-diaminoheptanedioate + H2O <=> Acetate + LL-2,6-Diaminoheptanedioate (R02733, EC 3.5.1.47). Catalysed by N-acetyldiaminopimelate deacetylase: ATHSA_1539.
(8) LL-2,6-Diaminoheptanedioate <=> meso-2,6-Diaminoheptanedioate (R02735, EC 5.1.1.7). Catalysed by diaminopimelate epimerase: ATHSA_1533.
(9) meso-2,6-Diaminoheptanedioate => L-Lysine. meso-2,6-Diaminoheptanedioate <=> L-Lysine + CO2 (R00451, EC 4.1.1.20). Catalysed by diaminopimelate decarboxylase: ATHSA_1839.

Reaction sequence 7 (genes listed for only part of it)
(1) L-Aspartate => 4-Phospho-L-aspartate. Reaction R00480 (ATHSA_1062, ATHSA_1537), as in step 1 of reaction sequence 6.
(2) 4-Phospho-L-aspartate => L-Aspartate 4-semialdehyde. Reaction R02291 (ATHSA_1063), as in step 2 of reaction sequence 6.
(3) L-Aspartate 4-semialdehyde => (2S,4S)-4-Hydroxy-2,3,4,5-tetrahydrodipicolinate. Reaction R10147 (ATHSA_1534), as in step 3 of reaction sequence 6.
(4) (2S,4S)-4-Hydroxy-2,3,4,5-tetrahydrodipicolinate => 2,3,4,5-Tetrahydrodipicolinate. Reaction R04198 (ATHSA_1535), as in step 4 of reaction sequence 6. Alternatively: Reaction R04199 (ATHSA_1535), as in step 4 of reaction sequence 6.
(5) 2,3,4,5-Tetrahydrodipicolinate => N-Succinyl-2-L-amino-6-oxoheptanedioate. Reaction R04365. No gene is listed for this step.
(6) N-Succinyl-2-L-amino-6-oxoheptanedioate => N-Succinyl-LL-2,6-diaminoheptanedioate. N-Succinyl-LL-2,6-diaminoheptanedioate + 2-Oxoglutarate <=> N-Succinyl-2-L-amino-6-oxoheptanedioate + L-Glutamate (R04475, EC 2.6.1.17). Catalysed by acetylornithine/N-succinyldiaminopimelate aminotransferase: ATHSA_1538.
(7) N-Succinyl-LL-2,6-diaminoheptanedioate => LL-2,6-Diaminoheptanedioate. N-Succinyl-LL-2,6-diaminoheptanedioate + H2O <=> Succinate + LL-2,6-Diaminoheptanedioate (R02734, EC 3.5.1.18). Catalysed by succinyl-diaminopimelate desuccinylase: ATHSA_1331.
(8) LL-2,6-Diaminoheptanedioate => meso-2,6-Diaminoheptanedioate. Reaction R02735 (ATHSA_1533), as in step 8 of reaction sequence 6.
(9) meso-2,6-Diaminoheptanedioate => L-Lysine. Reaction R00451 (ATHSA_1839), as in step 9 of reaction sequence 6.

Reaction sequence 8 (genes listed for only part of it)
(1) Phosphoenolpyruvate + D-Erythrose 4-phosphate => 2-Dehydro-3-deoxy-D-arabino-heptonate 7-phosphate. Phosphoenolpyruvate + D-Erythrose 4-phosphate + H2O <=> 2-Dehydro-3-deoxy-D-arabino-heptonate 7-phosphate + Orthophosphate (R01826, EC 2.5.1.54). Catalysed by 3-deoxy-7-phosphoheptulonate synthase: ATHSA_0981.
(2) 2-Dehydro-3-deoxy-D-arabino-heptonate 7-phosphate => 3-Dehydroquinate. 2-Dehydro-3-deoxy-D-arabino-heptonate 7-phosphate <=> 3-Dehydroquinate + Orthophosphate (R03083, EC 4.2.3.4). Catalysed by 3-dehydroquinate synthase: ATHSA_0790; shikimate kinase / 3-dehydroquinate synthase: ATHSA_0978.
(3) 3-Dehydroquinate => 3-Dehydroshikimate. 3-Dehydroquinate <=> 3-Dehydroshikimate + H2O (R03084, EC 4.2.1.10). Catalysed by 3-dehydroquinate dehydratase II: ATHSA_1652.
(4) 3-Dehydroshikimate => Shikimate. Reaction R02413. No gene is listed for this step.
(5) Shikimate => Shikimate 3-phosphate. ATP + Shikimate <=> ADP + Shikimate 3-phosphate (R02412, EC 2.7.1.71). Catalysed by shikimate kinase / 3-dehydroquinate synthase: ATHSA_0978.
(6) Shikimate 3-phosphate => 5-O-(1-Carboxyvinyl)-3-phosphoshikimate. Phosphoenolpyruvate + Shikimate 3-phosphate <=> Orthophosphate + 5-O-(1-Carboxyvinyl)-3-phosphoshikimate (R03460, EC 2.5.1.19). Catalysed by 3-phosphoshikimate 1-carboxyvinyltransferase: ATHSA_0980.
(7) 5-O-(1-Carboxyvinyl)-3-phosphoshikimate => Chorismate. 5-O-(1-Carboxyvinyl)-3-phosphoshikimate <=> Chorismate + Orthophosphate (R01714, EC 4.2.3.5). Catalysed by chorismate synthase: ATHSA_0979.

Reaction sequence 9 (genes listed for only part of it)
(1) L-Aspartate => 4-Phospho-L-aspartate. Reaction R00480 (ATHSA_1062, ATHSA_1537), as in step 1 of reaction sequence 6.
(2) 4-Phospho-L-aspartate => L-Aspartate 4-semialdehyde. Reaction R02291 (ATHSA_1063), as in step 2 of reaction sequence 6.
(3) L-Aspartate 4-semialdehyde => L-Homoserine. Reaction R01773 or R01775. No gene is listed for this step.
(4) L-Homoserine => O-Succinyl-L-homoserine. Reaction R01777. No gene is listed for this step.
(5) O-Succinyl-L-homoserine => L-Cystathionine. Reaction R03260. No gene is listed for this step.
(6) From the product of step 3: L-Homoserine => O-Phospho-L-homoserine. ATP + L-Homoserine <=> ADP + O-Phospho-L-homoserine (R01771, EC 2.7.1.39). Catalysed by homoserine kinase: ATHSA_1064.
(7) O-Phospho-L-homoserine => L-Cystathionine. Reaction R13363. No gene is listed for this step.
(8) L-Cystathionine => L-Homocysteine. L-Cystathionine + H2O <=> L-Homocysteine + Ammonia + Pyruvate (R01286, EC 4.4.1.13). Catalysed by cysteine-S-conjugate beta-lyase: ATHSA_1523.
(9) L-Homocysteine => L-Methionine. 5-Methyltetrahydrofolate + L-Homocysteine <=> Tetrahydrofolate + L-Methionine (R00946, EC 2.1.1.13). Catalysed by 5-methyltetrahydrofolate--homocysteine methyltransferase: ATHSA_1606.

Reaction sequence 10
(1) Chorismate <=> Prephenate (R01715, EC 5.4.99.5). Catalysed by chorismate mutase: ATHSA_1653.
(2) Prephenate => 3-(4-Hydroxyphenyl)pyruvate. Prephenate + NAD+ <=> 3-(4-Hydroxyphenyl)pyruvate + CO2 + NADH + H+ (R01728, EC 1.3.1.12). Catalysed by prephenate dehydrogenase: ATHSA_1651.
(3) 3-(4-Hydroxyphenyl)pyruvate => L-Tyrosine. L-Tyrosine + 2-Oxoglutarate <=> 3-(4-Hydroxyphenyl)pyruvate + L-Glutamate (R00734, EC 2.6.1.1, 2.6.1.9). Catalysed by aspartate aminotransferase: ATHSA_0288, ATHSA_1325; histidinol-phosphate aminotransferase: ATHSA_0893.

Reaction sequence 11 (genes listed for only part of it)
(1) D-Ribulose 5-phosphate + Formaldehyde <=> D-arabino-Hex-3-ulose 6-phosphate. Reaction R05338. No gene is listed for this step.
(2) D-arabino-Hex-3-ulose 6-phosphate <=> D-Fructose 6-phosphate. Reaction R05339. No gene is listed for this step.
(3) D-Fructose 6-phosphate <=> D-Fructose 1,6-bisphosphate. ATP + D-Fructose 6-phosphate <=> ADP + D-Fructose 1,6-bisphosphate (R00756, EC 2.7.1.11). Catalysed by 6-phosphofructokinase 1: ATHSA_1850; 6-phosphofructokinase 2: ATHSA_0507; ATP-dependent phosphofructokinase / diphosphate-dependent phosphofructokinase: ATHSA_0737, ATHSA_1853.
(4) D-Fructose 1,6-bisphosphate <=> D-Glyceraldehyde 3-phosphate. D-Fructose 1,6-bisphosphate <=> Glycerone phosphate + D-Glyceraldehyde 3-phosphate (R01068, EC 4.1.2.13). Catalysed by fructose-bisphosphate aldolase, class II: ATHSA_0839; fructose-bisphosphate aldolase, class I: ATHSA_0253; fructose-bisphosphate aldolase / 6-deoxy-5-ketofructose 1-phosphate synthase: ATHSA_0473.

Further reactions
3-Methyl-2-oxobutanoic acid <=> L-Valine. L-Valine + 2-Oxoglutarate <=> 3-Methyl-2-oxobutanoic acid + L-Glutamate (R01214, EC 2.6.1.42). Catalysed by branched-chain amino acid aminotransferase: ATHSA_0490.
(S)-3-Methyl-2-oxopentanoic acid <=> L-Isoleucine. L-Isoleucine + 2-Oxoglutarate <=> (S)-3-Methyl-2-oxopentanoic acid + L-Glutamate (R02199, EC 2.6.1.42). Catalysed by branched-chain amino acid aminotransferase: ATHSA_0490.
N-Acetyl-L-glutamate 5-semialdehyde => N-Acetylornithine. N-Acetylornithine + 2-Oxoglutarate <=> N-Acetyl-L-glutamate 5-semialdehyde + L-Glutamate (R02283, EC 2.6.1.11). Catalysed by acetylornithine/N-succinyldiaminopimelate aminotransferase: ATHSA_1538.
L-Methionine => S-Adenosyl-L-methionine. Orthophosphate + Diphosphate + S-Adenosyl-L-methionine <=> ATP + L-Methionine + H2O (R00177, EC 2.5.1.6). Catalysed by S-adenosylmethionine synthetase: ATHSA_0815.
Carbamoyl phosphate + L-Ornithine => L-Citrulline. Carbamoyl phosphate + L-Ornithine <=> Orthophosphate + L-Citrulline (R01398, EC 2.1.3.3). Catalysed by ornithine carbamoyltransferase: ATHSA_0841.
O-Phospho-L-homoserine => L-Threonine. O-Phospho-L-homoserine + H2O <=> L-Threonine + Orthophosphate (R01466, EC 4.2.3.1). Catalysed by threonine synthase: ATHSA_1066, ATHSA_1799.
Phenylpyruvate => L-Phenylalanine. L-Phenylalanine + 2-Oxoglutarate <=> Phenylpyruvate + L-Glutamate (R00694, EC 2.6.1.1, 2.6.1.9). Catalysed by aspartate aminotransferase: ATHSA_0288, ATHSA_1325; histidinol-phosphate aminotransferase: ATHSA_0893.
D-Ribose 5-phosphate => 5-Phospho-alpha-D-ribose 1-diphosphate. ATP + D-Ribose 5-phosphate <=> AMP + 5-Phospho-alpha-D-ribose 1-diphosphate (R01049, EC 2.7.6.1). Catalysed by ribose-phosphate pyrophosphokinase: ATHSA_1135.
3-(Imidazol-4-yl)-2-oxopropyl phosphate => L-Histidinol phosphate. L-Histidinol phosphate + 2-Oxoglutarate <=> 3-(Imidazol-4-yl)-2-oxopropyl phosphate + L-Glutamate (R03243, EC 2.6.1.9). Catalysed by histidinol-phosphate aminotransferase: ATHSA_0893.
L-Aspartate <=> Oxaloacetate. L-Aspartate + 2-Oxoglutarate <=> Oxaloacetate + L-Glutamate (R00355, EC 2.6.1.1). Catalysed by aspartate aminotransferase: ATHSA_0288, ATHSA_1325.
L-Aspartate => L-Asparagine. ATP + L-Aspartate + L-Glutamine + H2O <=> AMP + Diphosphate + L-Asparagine + L-Glutamate (R00578, EC 6.3.5.4). Catalysed by asparagine synthase (glutamine-hydrolysing): ATHSA_0928.
L-Glutamate => L-Glutamine. ATP + L-Glutamate + Ammonia <=> ADP + Orthophosphate + L-Glutamine (R00253, EC 6.3.1.2). Catalysed by glutamine synthetase: ATHSA_1513, ATHSA_1964.
L-Glutamine => L-Glutamate. 2 L-Glutamate + NADP+ <=> L-Glutamine + 2-Oxoglutarate + NADPH + H+ (R00114, EC 1.4.1.13). Catalysed by glutamate synthase (NADPH) small chain: ATHSA_1627.
L-Threonine <=> Glycine. L-Threonine <=> Glycine + Acetaldehyde (R00751, EC 4.1.2.48). Catalysed by threonine aldolase: ATHSA_1141.
Glycine <=> L-Serine. 5,10-Methylenetetrahydrofolate + Glycine + H2O <=> Tetrahydrofolate + L-Serine (R00945, EC 2.1.2.1). Catalysed by glycine hydroxymethyltransferase: ATHSA_1264.
L-Serine => Pyruvate. L-Serine <=> Pyruvate + Ammonia (R00220, EC 4.3.1.17). Catalysed by L-serine dehydratase: ATHSA_1531, ATHSA_1532.
D-Fructose 6-phosphate <=> D-Fructose 1,6-bisphosphate. ADP + D-Fructose 6-phosphate <=> AMP + D-Fructose 1,6-bisphosphate (R05805, EC 2.7.1.146). Catalysed by ADP-dependent phosphofructokinase/glucokinase: ATHSA_0704.
(S)-1-Pyrroline-5-carboxylate => L-Proline. L-Proline + NAD+ <=> (S)-1-Pyrroline-5-carboxylate + NADH + H+ (R01248, EC 1.5.1.2). Catalysed by pyrroline-5-carboxylate reductase: ATHSA_0320.
O-Phospho-L-serine => L-Cysteine. O-Phospho-L-serine + Hydrogen sulfide <=> L-Cysteine + Orthophosphate (R07274, EC 2.5.1.47). Catalysed by cysteine synthase: ATHSA_0510, ATHSA_0582.
L-Leucine <=> 4-Methyl-2-oxopentanoate. L-Leucine + 2-Oxoglutarate <=> 4-Methyl-2-oxopentanoate + L-Glutamate (R01090, EC 2.6.1.42). Catalysed by branched-chain amino acid aminotransferase: ATHSA_0490.

The pathway described above: Biosynthesis of amino acids - Athalassotoga saccharophila
KEGG pathway asac01230
Class: Pathway map

Modules complete in this genome
Cysteine biosynthesis, serine => cysteine (M00021)
Tryptophan biosynthesis, chorismate => tryptophan (M00023)
Glycolysis, core module involving three-carbon compounds (M00002)
PRPP biosynthesis, ribose-5P => PRPP (M00005)
Pentose phosphate pathway, non-oxidative phase, fructose-6P => ribose-5P (M00007)
Proline biosynthesis, glutamate => proline (M00015)
